Cardiolipin Biosynthesis CL(i-14:0/i-16:0/a-13:0/i-20:0) (SMP0062987, PW063946)

Organism: Homo sapiens
Category: Disease

Summary:
Cardiolipin (CL) is an important component of the inner mitochondrial membrane where it constitutes about 20% of the total lipid composition. It is essential for the optimal function of numerous enzymes that are involved in mitochondrial energy metabolism. (Wikipedia) Cardiolipin biosynthesis occurs mainly in the mitochondria, but there also exists an alternative synthesis route for CDP-diacylglycerol that takes place in the endoplasmic reticulum. This second route may supplement this pathway. All membrane-localized enzymes are coloured dark green in the image. First, dihydroxyacetone phosphate (or glycerone phosphate) from glycolysis is used by the cytosolic enzyme glycerol-3-phosphate dehydrogenase [NAD(+)] to synthesize sn-glycerol 3-phosphate. Second, the mitochondrial outer membrane enzyme glycerol-3-phosphate acyltransferase esterifies an acyl-group to the sn-1 position of sn-glycerol 3-phosphate to form 1-acyl-sn-glycerol 3-phosphate (lysophosphatidic acid or LPA). Third, the enzyme 1-acyl-sn-glycerol-3-phosphate acyltransferase converts LPA into phosphatidic acid (PA or 1,2-diacyl-sn-glycerol 3-phosphate) by esterifying an acyl-group to the sn-2 position of the glycerol backbone. PA is then transferred to the inner mitochondrial membrane to continue cardiolipin synthesis. Fourth, magnesium-dependent phosphatidate cytidylyltransferase catalyzes the conversion of PA into CDP-diacylglycerol. Fifth, CDP-diacylglycerol--glycerol-3-phosphate 3-phosphatidyltransferase synthesizes phosphatidylglycerophosphate (PGP). Sixth, phosphatidylglycerophosphatase and protein-tyrosine phosphatase dephosphorylates PGP to form phosphatidylglycerol (PG). Last, cardiolipin synthase catalyzes the synthesis of cardiolipin by transferring a phosphatidyl group from a second CDP-diacylglycerol to PG. It requires a divalent metal cation cofactor. Newly synthesized cardiolipins undergo remodeling, a process carried out by the enzyme tafazzin. A mutated tafazzin gene disrupts this post-synthetic remodeling and causes Barth syndrome (BTHS), an X-linked human disease (PMID: 16973164). BTHS patients seem to lack acyl specificity and consequently, many potential cardiolipin species can exist (PMID: 16226238).

Proteins:
Phosphatidate cytidylyltransferase 2 (CDS2, O95674); Cardiolipin synthase (CRLS1, Q9UJA2); CDP-diacylglycerol--glycerol-3-phosphate 3-phosphatidyltransferase, mitochondrial (PGS1, Q32NB8); Glycerol-3-phosphate acyltransferase 1, mitochondrial (GPAM, Q9HCL2); Glycerol-3-phosphate dehydrogenase [NAD(+)], cytoplasmic (GPD1, P21695); Phosphatidylglycerophosphatase and protein-tyrosine phosphatase 1 (PTPMT1, Q8WUK0); 1-acyl-sn-glycerol-3-phosphate acyltransferase epsilon (AGPAT5, Q9NUQ2)

Metabolites:
CDP-DG(a-13:0/i-20:0); CDP-DG(i-14:0/i-16:0); CL(i-14:0/i-16:0/a-13:0/i-20:0); Coenzyme A; Cytidine monophosphate; Cytidine triphosphate; Dihydroxyacetone phosphate; Glycerol 3-phosphate; Hydrogen Ion; Isohexadecanoyl-CoA; Isotetradecanoyl-CoA; LPA(i-14:0/0:0); NAD; NADH; PA(i-14:0/i-16:0); PG(i-14:0/i-16:0); PGP(i-14:0/i-16:0); Phosphate; Pyrophosphate; Water

Steps:
1. NADH + Dihydroxyacetone phosphate + Hydrogen Ion => NAD + Glycerol 3-phosphate; enzyme: Glycerol-3-phosphate dehydrogenase [NAD(+)], cytoplasmic (GPD1)
2. Isotetradecanoyl-CoA + Glycerol 3-phosphate => Coenzyme A + LPA(i-14:0/0:0); enzyme: Glycerol-3-phosphate acyltransferase 1, mitochondrial (GPAM)
3. LPA(i-14:0/0:0) + Isohexadecanoyl-CoA => Coenzyme A + PA(i-14:0/i-16:0); enzyme: 1-acyl-sn-glycerol-3-phosphate acyltransferase epsilon (AGPAT5)
4. Cytidine triphosphate + PA(i-14:0/i-16:0) => CDP-DG(i-14:0/i-16:0) + Pyrophosphate; enzyme: Phosphatidate cytidylyltransferase 2 (CDS2); EC 2.7.7.41
5. CDP-DG(i-14:0/i-16:0) + Glycerol 3-phosphate => Cytidine monophosphate + PGP(i-14:0/i-16:0); enzyme: CDP-diacylglycerol--glycerol-3-phosphate 3-phosphatidyltransferase, mitochondrial (PGS1); EC 2.7.8.5
6. Water + PGP(i-14:0/i-16:0) => PG(i-14:0/i-16:0) + Phosphate; enzyme: Phosphatidylglycerophosphatase and protein-tyrosine phosphatase 1 (PTPMT1)
7. CDP-DG(a-13:0/i-20:0) + PG(i-14:0/i-16:0) => Cytidine monophosphate + CL(i-14:0/i-16:0/a-13:0/i-20:0); enzyme: Cardiolipin synthase (CRLS1)

Linked pathways:
Glycolysis via Dihydroxyacetone phosphate

References:
PMID 16678169, PMID 21173190, PMID 22409430, PMID 18238778, PMID 16460752, PMID 24549054, PMID 7772607, PMID 14702039, PMID 17974005